KBase model GCF_000016545.1: Histidine metabolism
Organism: Caldicellulosiruptor saccharolyticus DSM 8903
10 reactions and 10 genes.
The model file names no subsystems; reactions are grouped by the subsystem or pathway that their identifiers have in BiGG, VMH, KEGG or MetaCyc, so a group may be only a fragment of its pathway.

reaction | equation | compartment | EC | gene rule | PMID
5-Amino-2-oxopentanoate:2-oxoglutarate aminotransferase | 2-Oxoglutarate + L-histidinol-phosphate <=> L-Glutamate + imidazole acetol-phosphate | cytosol | 2.6.1.9 | CSAC_RS10220 | -
1-(5-phospho-D-ribosyl)-ATP:diphosphate phospho-alpha-D-ribosyl-transferase | ATP + PRPP => PPi + H+ + Phosphoribosyl-ATP | cytosol | 2.4.2.17 | CSAC_RS10230 or CSAC_RS10235 | -
Phosphoribosyl-ATP pyrophosphohydrolase | H2O + Phosphoribosyl-ATP => PPi + 2 H+ + Phosphoribosyl-AMP | cytosol | 3.6.1.31 | CSAC_RS10195 | -
1-(5-phospho-D-ribosyl)-AMP 1,6-hydrolase | H2O + Phosphoribosyl-AMP <=> phosphoribosylformiminoaicar-phosphate | cytosol | 3.5.4.19 | CSAC_RS10195 | -
N-(5'-Phospho-D-ribosylformimino)-5-amino-1- (5''-phospho-D-ribosyl)-4-imidazolecarboxamide ketol-isomerase | H+ + phosphoribosylformiminoaicar-phosphate <=> phosphoribulosylformimino-AICAR-phosphate | cytosol | 5.3.1.16 | CSAC_RS10205 | -
Imidazole-glycerol-3-phosphate synthase | L-Glutamine + phosphoribulosylformimino-AICAR-phosphate => L-Glutamate + 2 H+ + D-erythro-imidazol-glycerol-phosphate + AICAR | cytosol | 2.4.2.-, 4.1.3.-, 4.3.2.10 | CSAC_RS10210 and CSAC_RS10200 | -
D-erythro-1-(Imidazol-4-yl)glycerol 3-phosphate hydro-lyase | D-erythro-imidazol-glycerol-phosphate => H2O + imidazole acetol-phosphate | cytosol | 4.2.1.19 | CSAC_RS10215 | -
L-Histidinol-phosphate phosphohydrolase | H2O + L-histidinol-phosphate => Phosphate + L-Histidinol | cytosol | 3.1.3.15 | CSAC_RS11385 | -
L-Histidinol:NAD+ oxidoreductase | NAD + L-Histidinol <=> NADH + H+ + L-Histidinal | cytosol | 1.1.1.23 | CSAC_RS10225 | -
L-Histidinal:NAD+ oxidoreductase | H2O + NAD + L-Histidinal => NADH + 2 H+ + L-Histidine | cytosol | 1.1.1.23 | CSAC_RS10225 | -

Genes: CSAC_RS10220, CSAC_RS10230, CSAC_RS10235, CSAC_RS11385, CSAC_RS10225, CSAC_RS10195, CSAC_RS10205, CSAC_RS10210, CSAC_RS10200, CSAC_RS10215